AGORA2 Actinomyces sp ICM39: Purine synthesis
Organism: Actinomyces sp ICM39
11 reactions and 12 genes.

1. adenylsuccinate lyase (ADSL1r), EC 4.3.2.2
   N6-(1,2-Dicarboxyethyl)-AMP ⇌ AMP + Fumarate  (cytosol)
   Genes: HMPREF1137_RS09000
   Rhea 16856; KEGG R01083; MetaNetX MNXR95493

2. adenylosuccinate lyase (ADSL2r), EC 4.3.2.2
   (S)-2-[5-Amino-1-(5-phospho-D-ribosyl)imidazole-4-carboxamido]succinate ⇌ 5-Amino-1-(5-Phospho-D-ribosyl)imidazole-4-carboxamide + Fumarate  (cytosol)
   Genes: HMPREF1137_RS09000
   MetaNetX MNXR95494

3. Phosphoribosylaminoimidazolecarboxamide Formyltransferase (AICART), EC 2.1.2.3
   10-Formyltetrahydrofolate + 5-Amino-1-(5-Phospho-D-ribosyl)imidazole-4-carboxamide ⇌ 5-Formamido-1-(5-phospho-D-ribosyl)imidazole-4-carboxamide + 5,6,7,8-Tetrahydrofolate  (cytosol)
   Genes: HMPREF1137_RS06135 and HMPREF1137_RS06135
   Rhea 22195; KEGG R04560; MetaNetX MNXR95639

4. IMP Cyclohydrolase (IMPC), EC 2.1.2.3, 3.5.4.10
   H2O + IMP ⇌ 5-Formamido-1-(5-phospho-D-ribosyl)imidazole-4-carboxamide  (cytosol)
   Genes: HMPREF1137_RS06135 and HMPREF1137_RS06135
   Rhea 18448; KEGG R01127; MetaNetX MNXR100783

5. Glutamine Phosphoribosyldiphosphate Amidotransferase (GLUPRT), EC 2.4.2.14
   L-glutamine + H2O + 5-Phospho-alpha-D-ribose 1-diphosphate → L-glutamate + Diphosphate + 5-Phospho-beta-D-ribosylamine  (cytosol)
   Genes: HMPREF1137_RS08215
   Rhea 14908; KEGG R01072; MetaNetX MNXR100287

6. phosphoribosylglycinamide synthetase (PRAGS), EC 6.3.4.13
   ATP + Glycine + 5-Phospho-beta-D-ribosylamine → ADP + N1-(5-Phospho-D-ribosyl)glycinamide + H+ + phosphate  (cytosol)
   Genes: HMPREF1137_RS08485
   MetaNetX MNXR69784

7. GAR transformylase-T (GART), EC 2.1.2.-
   ATP + Formate + N1-(5-Phospho-D-ribosyl)glycinamide → ADP + N2-Formyl-N1-(5-phospho-D-ribosyl)glycinamide + H+ + phosphate  (cytosol)
   Genes: HMPREF1137_RS09640
   MetaNetX MNXR2552

8. Phosphoribosylformylglycinamidine Synthase (PRFGS), EC 6.3.5.3
   ATP + N2-Formyl-N1-(5-phospho-D-ribosyl)glycinamide + L-glutamine + H2O → ADP + 2-(Formamido)-N1-(5-phospho-D-ribosyl)acetamidine + L-glutamate + H+ + phosphate  (cytosol)
   Genes: HMPREF1137_RS08475 and HMPREF1137_RS08470 and HMPREF1137_RS08465
   MetaNetX MNXR103165

9. phosphoribosylaminoimidazole synthase (PRAIS), EC 6.3.3.1
   ATP + 2-(Formamido)-N1-(5-phospho-D-ribosyl)acetamidine → ADP + 5-amino-1-(5-phospho-D-ribosyl)imidazole + 2 H+ + phosphate  (cytosol)
   Genes: HMPREF1137_RS08220
   MetaNetX MNXR103157

10. Phosphoribosylaminoimidazole carboxylase (AIRC4), EC 4.1.1.21
   5-amino-1-(5-phospho-D-ribosyl)imidazole + ATP + Bicarbonate → 5-amino-1-(5-phospho-D-ribosyl)imidazole-4-carboxylate + ADP + H+ + phosphate  (cytosol)
   Genes: HMPREF1137_RS02390 and HMPREF1137_RS02395
   MetaNetX MNXR79878

11. phosphoribosylaminoimidazolesuccinocarboxamide synthase (PRASCSi), EC 6.3.2.6
   5-amino-1-(5-phospho-D-ribosyl)imidazole-4-carboxylate + L-aspartate + ATP → (S)-2-[5-Amino-1-(5-phospho-D-ribosyl)imidazole-4-carboxamido]succinate + ADP + H+ + phosphate  (cytosol)
   Genes: HMPREF1137_RS08480
   MetaNetX MNXR103158